Reactions with no subsystem in an organism or community that the file does not name (part 3 of 4)
Subsystem of allOutput (diCenzo-GC/S_meliloti_pSymA_swapping), a genome-scale metabolic model of an organism or community that the file does not name. It holds 450 reactions and 371 genes.

- phosphatidylethanolamine dioctadec-11-enoyl + S-Adenosyl-L-methionine <-> S-Adenosyl-homocysteine + cpdMMPE in the cytosol. phosphatidylethanolamine methylation, encoded by Annotation_Ak83.CDS.14473.
- S-Adenosyl-L-methionine + cpdMMPE <-> S-Adenosyl-homocysteine + cpdDMPE in the cytosol. monomethylphosphatidylethanolamine methylation, encoded by Annotation_Ak83.CDS.14473.
- S-Adenosyl-L-methionine + cpdDMPE <-> Lecithin + S-Adenosyl-homocysteine in the cytosol. dimethylphosphatidylethanolamine methylation, encoded by Annotation_Ak83.CDS.14473.
- S-Adenosyl-L-methionine + trans-Aconitate <-> S-Adenosyl-homocysteine + (E)-3-(Methoxycarbonyl)pent-2-enedioate in the cytosol. S-adenosyl-L-methionine:(E)-prop-1-ene-1,2,3-tricarboxylate (EC 2.1.1.144), encoded by Annotation_Ak83.CDS.11494.
- S-Adenosyl-L-methionine + Cobalt-precorrin 2 <-> H+ + S-Adenosyl-homocysteine + Cobalt-precorrin 3 in the cytosol. S-adenosyl-L-methionine:cobalt-factor-II C20-methyltransferase (EC 2.1.1.151), encoded by Annotation_Ak83.CDS.13784.
- Octadecenoyl-ACP + Glycerol-3-phosphate -> ACP + 1-octadec-11-enoyl-sn-glycerol 3-phosphate in the cytosol. glycerol-3-phosphate acyltransferase (C18:1) (EC 2.3.1.15), encoded by Annotation_Ak83.CDS.4740 and Annotation_Ak83.CDS.11835.
- H2O + 1-octadec-11-enoyl-sn-glycerol 3-phosphate <-> H+ + octadecenoate + Glycerol-3-phosphate in the cytosol. Lysophospholipase L1 (2-acylglycerophosphotidate, n-C18:1) (periplasm) (EC 3.1.1.5), encoded by Annotation_Ak83.CDS.13685 or Annotation_Ak83.CDS.12991.
- Glycerol-3-phosphate + Dodecanoyl-ACP -> ACP + 1-dodecanoyl-sn-glycerol 3-phosphate in the cytosol. glycerol-3-phosphate acyltransferase (C12:0) (EC 2.3.1.15), encoded by Annotation_Ak83.CDS.4740 and Annotation_Ak83.CDS.11835.
- Dodecanoyl-ACP + 1-dodecanoyl-sn-glycerol 3-phosphate -> ACP + 1,2-didodecanoyl-sn-glycerol 3-phosphate in the cytosol. 1-tetradecanoyl-sn-glycerol 3-phosphate O-acyltransferase (n-C12:0) (EC 2.3.1.51), encoded by Annotation_Ak83.CDS.10945 or Annotation_Ak83.CDS.10858.
- H2O + 1-dodecanoyl-sn-glycerol 3-phosphate <-> H+ + Glycerol-3-phosphate + ddca in the cytosol. Lysophospholipase L1 (2-acylglycerophosphotidate, n-C12:0) (periplasm) (EC 3.1.1.5), encoded by Annotation_Ak83.CDS.13685 or Annotation_Ak83.CDS.12991.
- Myristoyl-ACP + Glycerol-3-phosphate -> ACP + 1-tetradecanoyl-sn-glycerol 3-phosphate in the cytosol. glycerol-3-phosphate acyltransferase (C14:0) (EC 2.3.1.15), encoded by Annotation_Ak83.CDS.4740 and Annotation_Ak83.CDS.11835.
- H2O + 1-tetradecanoyl-sn-glycerol 3-phosphate <-> H+ + Myristic acid + Glycerol-3-phosphate in the cytosol. Lysophospholipase L1 (2-acylglycerophosphotidate, n-C14:0) (periplasm) (EC 3.1.1.5), encoded by Annotation_Ak83.CDS.13685 or Annotation_Ak83.CDS.12991.
- Tetradecenoyl-ACP + Glycerol-3-phosphate -> ACP + 1-tetradec-7-enoyl-sn-glycerol 3-phosphate in the cytosol. glycerol-3-phosphate acyltransferase (C14:1) (EC 2.3.1.15), encoded by Annotation_Ak83.CDS.4740 and Annotation_Ak83.CDS.11835.
- Tetradecenoyl-ACP + 1-tetradec-7-enoyl-sn-glycerol 3-phosphate -> ACP + 1,2-ditetradec-7-enoyl-sn-glycerol 3-phosphate in the cytosol. 1-tetradec-7-enoyl-sn-glycerol 3-phosphate O-acyltransferase (n-C14:1) (EC 2.3.1.51), encoded by Annotation_Ak83.CDS.10945 or Annotation_Ak83.CDS.10858.
- ATP + 1,2-Diacyl-sn-glycerol ditetradec-7-enoyl <-> ADP + 1,2-ditetradec-7-enoyl-sn-glycerol 3-phosphate in the cytosol. diacylglycerol kinase (n-C14:1) (EC 2.7.1.107), encoded by Annotation_Ak83.CDS.12604.
- 1,2-ditetradec-7-enoyl-sn-glycerol 3-phosphate + CTP <-> PPi + CDP-1,2-ditetradec-7-enoylglycerol in the cytosol. CDP-diacylglycerol synthetase (n-C14:1) (EC 2.7.7.41), encoded by Annotation_Ak83.CDS.10946 or Annotation_Ak83.CDS.12121.
- Glycerol-3-phosphate + CDP-1,2-ditetradec-7-enoylglycerol <-> CMP + Phosphatidylglycerophosphate ditetradec-7-enoyl in the cytosol. Phosphatidylglycerol synthase (n-C14:1) (EC 2.7.8.5), encoded by Annotation_Ak83.CDS.10944 or Annotation_Ak83.CDS.11783.
- H2O + Phosphatidylglycerophosphate ditetradec-7-enoyl -> H+ + Phosphate + Phosphatidylglycerol ditetradec-7-enoyl in the cytosol. phosphatidylglycerol phosphate phosphatase (n-C14:1) (EC 3.1.3.27), encoded by Annotation_Ak83.CDS.14113.
- L-Serine + CDP-1,2-ditetradec-7-enoylglycerol -> H+ + CMP + phosphatidylserine ditetradec-7-enoyl in the cytosol. Phosphatidylserine syntase (n-C14:1) (EC 2.7.8.8), encoded by Annotation_Ak83.CDS.11735.
- 2 H+ + phosphatidylserine ditetradec-7-enoyl <-> CO2 + phosphatidylethanolamine ditetradec-7-enoyl in the cytosol. Phosphatidylserine decarboxylase (n-C14:1) (EC 4.1.1.65), encoded by Annotation_Ak83.CDS.11734.
- H2O + 1-tetradec-7-enoyl-sn-glycerol 3-phosphate -> tetradecenoate + H+ + Glycerol-3-phosphate in the cytosol. Lysophospholipase L1 (2-acylglycerophosphotidate, n-C14:1) (periplasm) (EC 3.1.1.5), encoded by Annotation_Ak83.CDS.13685 or Annotation_Ak83.CDS.12991.
- Palmitoyl-ACP + Glycerol-3-phosphate -> ACP + 1-hexadecanoyl-sn-glycerol 3-phosphate in the cytosol. glycerol-3-phosphate acyltransferase (C16:0) (EC 2.3.1.15), encoded by Annotation_Ak83.CDS.4740 and Annotation_Ak83.CDS.11835.
- Palmitoyl-ACP + 1-hexadecanoyl-sn-glycerol 3-phosphate -> ACP + 1,2-dihexadecanoyl-sn-glycerol 3-phosphate in the cytosol. 1-hexadecanoyl-sn-glycerol 3-phosphate O-acyltransferase (n-C16:0) (EC 2.3.1.51), encoded by Annotation_Ak83.CDS.10945 or Annotation_Ak83.CDS.10858.
- ATP + 1,2-Diacyl-sn-glycerol dihexadecanoyl <-> ADP + 1,2-dihexadecanoyl-sn-glycerol 3-phosphate in the cytosol. diacylglycerol kinase (n-C16:0) (EC 2.7.1.107), encoded by Annotation_Ak83.CDS.12604.
- 1,2-dihexadecanoyl-sn-glycerol 3-phosphate + CTP <-> PPi + CDP-1,2-dihexadecanoylglycerol in the cytosol. CDP-diacylglycerol synthetase (n-C16:0) (EC 2.7.7.41), encoded by Annotation_Ak83.CDS.10946 or Annotation_Ak83.CDS.12121.
- Glycerol-3-phosphate + CDP-1,2-dihexadecanoylglycerol <-> CMP + Phosphatidylglycerophosphate dihexadecanoyl in the cytosol. Phosphatidylglycerol synthase (n-C16:0) (EC 2.7.8.5), encoded by Annotation_Ak83.CDS.10944 or Annotation_Ak83.CDS.11783.
- H2O + Phosphatidylglycerophosphate dihexadecanoyl -> H+ + Phosphate + Phosphatidylglycerol dihexadecanoyl in the cytosol. phosphatidylglycerol phosphate phosphatase (n-C16:0) (EC 3.1.3.27), encoded by Annotation_Ak83.CDS.14113.
- L-Serine + CDP-1,2-dihexadecanoylglycerol -> H+ + CMP + phosphatidylserine dihexadecanoyl in the cytosol. Phosphatidylserine syntase (n-C16:0) (EC 2.7.8.8), encoded by Annotation_Ak83.CDS.11735.
- 2 H+ + phosphatidylserine dihexadecanoyl <-> CO2 + phosphatidylethanolamine dihexadecanoyl in the cytosol. Phosphatidylserine decarboxylase (n-C16:0) (EC 4.1.1.65), encoded by Annotation_Ak83.CDS.11734.
- H2O + 1-hexadecanoyl-sn-glycerol 3-phosphate <-> H+ + Palmitate + Glycerol-3-phosphate in the cytosol. Lysophospholipase L1 (2-acylglycerophosphotidate, n-C16:0) (periplasm) (EC 3.1.1.5), encoded by Annotation_Ak83.CDS.13685 or Annotation_Ak83.CDS.12991.
- Glycerol-3-phosphate + Hexadecenoyl-ACP -> ACP + 1-hexadec-9-enoyl-sn-glycerol 3-phosphate in the cytosol. glycerol-3-phosphate acyltransferase (C16:1) (EC 2.3.1.15), encoded by Annotation_Ak83.CDS.4740 and Annotation_Ak83.CDS.11835.
- 1-hexadec-9-enoyl-sn-glycerol 3-phosphate + Hexadecenoyl-ACP -> ACP + 1,2-dihexadec-9-enoyl-sn-glycerol 3-phosphate in the cytosol. 1-hexadec-7-enoyl-sn-glycerol 3-phosphate O-acyltransferase (n-C16:1) (EC 2.3.1.51), encoded by Annotation_Ak83.CDS.10945 or Annotation_Ak83.CDS.10858.
- ATP + 1,2-Diacyl-sn-glycerol dihexadec-9-enoyl <-> ADP + 1,2-dihexadec-9-enoyl-sn-glycerol 3-phosphate in the cytosol. diacylglycerol kinase (n-C16:1) (EC 2.7.1.107), encoded by Annotation_Ak83.CDS.12604.
- 1,2-dihexadec-9-enoyl-sn-glycerol 3-phosphate + CTP <-> PPi + CDP-1,2-dihexadec-9-enoylglycerol in the cytosol. CDP-diacylglycerol synthetase (n-C16:1) (EC 2.7.7.41), encoded by Annotation_Ak83.CDS.10946 or Annotation_Ak83.CDS.12121.
- Glycerol-3-phosphate + CDP-1,2-dihexadec-9-enoylglycerol <-> CMP + Phosphatidylglycerophosphate dihexadec-9-enoyl in the cytosol. Phosphatidylglycerol synthase (n-C16:1) (EC 2.7.8.5), encoded by Annotation_Ak83.CDS.10944 or Annotation_Ak83.CDS.11783.
- H2O + Phosphatidylglycerophosphate dihexadec-9-enoyl -> H+ + Phosphate + Phosphatidylglycerol dihexadec-9-enoyl in the cytosol. phosphatidylglycerol phosphate phosphatase (n-C16:1) (EC 3.1.3.27), encoded by Annotation_Ak83.CDS.14113.
- L-Serine + CDP-1,2-dihexadec-9-enoylglycerol -> H+ + CMP + phosphatidylserine dihexadec-9-enoyl in the cytosol. Phosphatidylserine syntase (n-C16:1) (EC 2.7.8.8), encoded by Annotation_Ak83.CDS.11735.
- 2 H+ + phosphatidylserine dihexadec-9-enoyl <-> CO2 + phosphatidylethanolamine dihexadec-9enoyl in the cytosol. Phosphatidylserine decarboxylase (n-C16:1) (EC 4.1.1.65), encoded by Annotation_Ak83.CDS.11734.
- H2O + 1-hexadec-9-enoyl-sn-glycerol 3-phosphate <-> H+ + Glycerol-3-phosphate + hexadecenoate in the cytosol. Lysophospholipase L1 (2-acylglycerophosphotidate, n-C16:1) (periplasm) (EC 3.1.1.5), encoded by Annotation_Ak83.CDS.13685 or Annotation_Ak83.CDS.12991.
- Octadecanoyl-ACP + Glycerol-3-phosphate -> ACP + 1-octadecanoyl-sn-glycerol 3-phosphate in the cytosol. glycerol-3-phosphate acyltransferase (C18:0) (EC 2.3.1.15), encoded by Annotation_Ak83.CDS.4740 and Annotation_Ak83.CDS.11835.
- H2O + 1-octadecanoyl-sn-glycerol 3-phosphate <-> H+ + Glycerol-3-phosphate + ocdca in the cytosol. Lysophospholipase L1 (2-acylglycerophosphotidate, n-C18:0) (periplasm) (EC 3.1.1.5), encoded by Annotation_Ak83.CDS.13685 or Annotation_Ak83.CDS.12991.
- Glycerol-3-phosphate + Menaquinone 8 -> Glycerone-phosphate + Menaquinol 8 in the cytosol. glycerol-3-phosphate dehydrogenase (menaquinone-8) (EC 1.1.99.5), encoded by Annotation_Ak83.CDS.13876.
- H2O + 2-dodecanoyl-sn-glycerol 3-phosphate <-> H+ + Glycerol-3-phosphate + ddca in the cytosol. Lysophospholipase L2 (2-acylglycerophosphotidate, n-C12:0) (EC 3.1.1.5), encoded by Annotation_Ak83.CDS.13685 or Annotation_Ak83.CDS.12991.
- H2O + 2-tetradecanoyl-sn-glycerol 3-phosphate <-> H+ + Myristic acid + Glycerol-3-phosphate in the cytosol. Lysophospholipase L2 (2-acylglycerophosphotidate, n-C14:0) (EC 3.1.1.5), encoded by Annotation_Ak83.CDS.13685 or Annotation_Ak83.CDS.12991.
- H2O + 2-hexadecanoyl-sn-glycerol 3-phosphate <-> H+ + Palmitate + Glycerol-3-phosphate in the cytosol. Lysophospholipase L2 (2-acylglycerophosphotidate, n-C16:0) (EC 3.1.1.5), encoded by Annotation_Ak83.CDS.13685 or Annotation_Ak83.CDS.12991.
- H2O + 2-hexadec-9-enoyl-sn-glycerol 3-phosphate <-> H+ + Glycerol-3-phosphate + hexadecenoate in the cytosol. Lysophospholipase L2 (2-acylglycerophosphotidate, n-C16:1) (EC 3.1.1.5), encoded by Annotation_Ak83.CDS.13685 or Annotation_Ak83.CDS.12991.
- H2O + 2-octadecanoyl-sn-glycerol 3-phosphate <-> H+ + Glycerol-3-phosphate + ocdca in the cytosol. Lysophospholipase L2 (2-acylglycerophosphotidate, n-C18:0) (EC 3.1.1.5), encoded by Annotation_Ak83.CDS.13685 or Annotation_Ak83.CDS.12991.
- H2O + 2-octadec-11-enoyl-sn-glycerol 3-phosphate <-> H+ + octadecenoate + Glycerol-3-phosphate in the cytosol. Lysophospholipase L2 (2-acylglycerophosphotidate, n-C18:1) (EC 3.1.1.5), encoded by Annotation_Ak83.CDS.13685 or Annotation_Ak83.CDS.12991.
- Glycerol-3-phosphate + CDP-1,2-ditetradecanoylglycerol <-> CMP + Phosphatidylglycerophosphate ditetradecanoyl in the cytosol. Phosphatidylglycerol synthase (n-C14:0) (EC 2.7.8.5), encoded by Annotation_Ak83.CDS.10944 or Annotation_Ak83.CDS.11783.
- H2O + Phosphatidylglycerophosphate ditetradecanoyl -> H+ + Phosphate + Phosphatidylglycerol ditetradecanoyl in the cytosol. phosphatidylglycerol phosphate phosphatase (n-C14:0) (EC 3.1.3.27), encoded by Annotation_Ak83.CDS.14113.
- Glycerol-3-phosphate + Palmitoyl-CoA -> CoA + 1-hexadecanoyl-sn-glycerol 3-phosphate in the cytosol. palmitoyl-glycerol-3-phosphate O-acyltransferase (EC 2.3.1.15), encoded by Annotation_Ak83.CDS.4740 and Annotation_Ak83.CDS.11835.
- Palmitoyl-CoA + 1-hexadecanoyl-sn-glycerol 3-phosphate -> CoA + 1,2-dihexadecanoyl-sn-glycerol 3-phosphate in the cytosol. palmitoyl-1-acylglycerol-3-phosphate O-acyltransferase (EC 2.3.1.51), encoded by Annotation_Ak83.CDS.10945 or Annotation_Ak83.CDS.10858.
- Glycerol-3-phosphate + Myristoyl-CoA -> CoA + 1-tetradecanoyl-sn-glycerol 3-phosphate in the cytosol. myristoyl-glycerol-3-phosphate O-acyltransferase (EC 2.3.1.15), encoded by Annotation_Ak83.CDS.4740 and Annotation_Ak83.CDS.11835.
- Myristoyl-CoA + 1-tetradecanoyl-sn-glycerol 3-phosphate -> CoA + 1,2-ditetradecanoyl-sn-glycerol 3-phosphate in the cytosol. myristoyl-1-acylglycerol-3-phosphate O-acyltransferase (EC 2.3.1.51), encoded by Annotation_Ak83.CDS.10945 or Annotation_Ak83.CDS.10858.
- 1,2-ditetradecanoyl-sn-glycerol 3-phosphate + CTP <-> PPi + CDP-1,2-ditetradecanoylglycerol in the cytosol. CDP-diacylglycerol synthetase (n-C14:0) (EC 2.7.7.41), encoded by Annotation_Ak83.CDS.10946 or Annotation_Ak83.CDS.12121.
- L-Serine + CDP-1,2-ditetradecanoylglycerol -> H+ + CMP + phosphatidylserine ditetradecanoyl in the cytosol. Phosphatidylserine syntase (n-C14:0) (EC 2.7.8.8), encoded by Annotation_Ak83.CDS.11735.
- 2 H+ + phosphatidylserine ditetradecanoyl <-> CO2 + phosphatidylethanolamine ditetradecanoyl in the cytosol. Phosphatidylserine decarboxylase (n-C14:0) (EC 4.1.1.65), encoded by Annotation_Ak83.CDS.11734.
- Glycerol-3-phosphate + fa1coa -> CoA + 1-isotetradecanoyl-sn-glycerol 3-phosphate in the cytosol. isotetradecanoyl-glycerol-3-phosphate O-acyltransferase (EC 2.3.1.15), encoded by Annotation_Ak83.CDS.4740 and Annotation_Ak83.CDS.11835.
- fa1coa + 1-isotetradecanoyl-sn-glycerol 3-phosphate -> CoA + 1,2-diisotetradecanoyl-sn-glycerol 3-phosphate in the cytosol. isotetradecanoyl-1-acylglycerol-3-phosphate O-acyltransferase (EC 2.3.1.51), encoded by Annotation_Ak83.CDS.10945 or Annotation_Ak83.CDS.10858.
- ATP + 1,2-Diisotetradecanoyl-sn-glycerol <-> ADP + 1,2-diisotetradecanoyl-sn-glycerol 3-phosphate in the cytosol. isotetradecanoyl-Diacylglycerol kinase (EC 2.7.1.107), encoded by Annotation_Ak83.CDS.12604.
- 1,2-diisotetradecanoyl-sn-glycerol 3-phosphate + CTP <-> PPi + CDP-1,2-diisotetradecanoylglycerol in the cytosol. isotetradecanoyl-phosphatidate cytidylyltransferase (EC 2.7.7.41), encoded by Annotation_Ak83.CDS.10946 or Annotation_Ak83.CDS.12121.
- L-Serine + CDP-1,2-diisotetradecanoylglycerol -> H+ + CMP + Diisotetradecanoylphosphatidylserine in the cytosol. isotetradecanoyl-CDPdiacylglycerol-serine O-phosphatidyltransferase (EC 2.7.8.8), encoded by Annotation_Ak83.CDS.11735.
- 2 H+ + Diisotetradecanoylphosphatidylserine <-> CO2 + Diisotetradecanoylphosphatidylethanolamine in the cytosol. isotetradecanoyl-phosphatidylserine decarboxylase (EC 4.1.1.65), encoded by Annotation_Ak83.CDS.11734.
- Glycerol-3-phosphate + CDP-1,2-diisotetradecanoylglycerol <-> CMP + Diisotetradecanoylphosphatidylglycerophosphate in the cytosol. isotetradecanoyl-CDPdiacylglycerol:sn-glycerol-3-phosphate 3-phosphatidyltransferase (EC 2.7.8.5), encoded by Annotation_Ak83.CDS.10944 or Annotation_Ak83.CDS.11783.
- H2O + Diisotetradecanoylphosphatidylglycerophosphate -> H+ + Phosphate + Diisotetradecanoylphosphatidylglycerol in the cytosol. isotetradecanoyl-Phosphatidylglycerophosphate phosphohydrolase (EC 3.1.3.27), encoded by Annotation_Ak83.CDS.14113.
- Glycerol-3-phosphate + fa3coa -> CoA + 1-isopentadecanoyl-sn-glycerol 3-phosphate in the cytosol. isopentadecanoyl-glycerol-3-phosphate O-acyltransferase (EC 2.3.1.15), encoded by Annotation_Ak83.CDS.4740 and Annotation_Ak83.CDS.11835.
- fa3coa + 1-isopentadecanoyl-sn-glycerol 3-phosphate -> CoA + 1,2-diisopentadecanoyl-sn-glycerol 3-phosphate in the cytosol. isopentadecanoyl-1-acylglycerol-3-phosphate O-acyltransferase (EC 2.3.1.51), encoded by Annotation_Ak83.CDS.10945 or Annotation_Ak83.CDS.10858.
- ATP + 1,2-Diisopentadecanoyl-sn-glycerol <-> ADP + 1,2-diisopentadecanoyl-sn-glycerol 3-phosphate in the cytosol. isopentadecanoyl-Diacylglycerol kinase (EC 2.7.1.107), encoded by Annotation_Ak83.CDS.12604.
- 1,2-diisopentadecanoyl-sn-glycerol 3-phosphate + CTP <-> PPi + CDP-1,2-diisopentadecanoylglycerol in the cytosol. isopentadecanoyl-phosphatidate cytidylyltransferase (EC 2.7.7.41), encoded by Annotation_Ak83.CDS.10946 or Annotation_Ak83.CDS.12121.
- L-Serine + CDP-1,2-diisopentadecanoylglycerol -> H+ + CMP + Diisopentadecanoylphosphatidylserine in the cytosol. isopentadecanoyl-CDPdiacylglycerol-serine O-phosphatidyltransferase (EC 2.7.8.8), encoded by Annotation_Ak83.CDS.11735.
- 2 H+ + Diisopentadecanoylphosphatidylserine <-> CO2 + Diisopentadecanoylphosphatidylethanolamine in the cytosol. isopentadecanoyl-phosphatidylserine decarboxylase (EC 4.1.1.65), encoded by Annotation_Ak83.CDS.11734.
- Glycerol-3-phosphate + CDP-1,2-diisopentadecanoylglycerol <-> CMP + Diisopentadecanoylphosphatidylglycerophosphate in the cytosol. isopentadecanoyl-CDPdiacylglycerol:sn-glycerol-3-phosphate 3-phosphatidyltransferase (EC 2.7.8.5), encoded by Annotation_Ak83.CDS.10944 or Annotation_Ak83.CDS.11783.
- H2O + Diisopentadecanoylphosphatidylglycerophosphate -> H+ + Phosphate + Diisopentadecanoylphosphatidylglycerol in the cytosol. isopentadecanoyl-Phosphatidylglycerophosphate phosphohydrolase (EC 3.1.3.27), encoded by Annotation_Ak83.CDS.14113.
- Glycerol-3-phosphate + fa4coa -> CoA + 1-anteisopentadecanoyl-sn-glycerol 3-phosphate in the cytosol. anteisopentadecanoyl-glycerol-3-phosphate O-acyltransferase (EC 2.3.1.15), encoded by Annotation_Ak83.CDS.4740 and Annotation_Ak83.CDS.11835.
- fa4coa + 1-anteisopentadecanoyl-sn-glycerol 3-phosphate -> CoA + 1,2-dianteisopentadecanoyl-sn-glycerol 3-phosphate in the cytosol. anteisopentadecanoyl-1-acylglycerol-3-phosphate O-acyltransferase (EC 2.3.1.51), encoded by Annotation_Ak83.CDS.10945 or Annotation_Ak83.CDS.10858.
- ATP + 1,2-Dianteisopentadecanoyl-sn-glycerol <-> ADP + 1,2-dianteisopentadecanoyl-sn-glycerol 3-phosphate in the cytosol. anteisopentadecanoyl-Diacylglycerol kinase (EC 2.7.1.107), encoded by Annotation_Ak83.CDS.12604.
- 1,2-dianteisopentadecanoyl-sn-glycerol 3-phosphate + CTP <-> PPi + CDP-1,2-dianteisopentadecanoylglycerol in the cytosol. anteisopentadecanoyl-phosphatidate cytidylyltransferase (EC 2.7.7.41), encoded by Annotation_Ak83.CDS.10946 or Annotation_Ak83.CDS.12121.
- L-Serine + CDP-1,2-dianteisopentadecanoylglycerol -> H+ + CMP + Dianteisopentadecanoylphosphatidylserine in the cytosol. anteisopentadecanoyl-CDPdiacylglycerol-serine O-phosphatidyltransferase (EC 2.7.8.8), encoded by Annotation_Ak83.CDS.11735.
- 2 H+ + Dianteisopentadecanoylphosphatidylserine <-> CO2 + Dianteisopentadecanoylphosphatidylethanolamine in the cytosol. anteisopentadecanoyl-phosphatidylserine decarboxylase (EC 4.1.1.65), encoded by Annotation_Ak83.CDS.11734.
- Glycerol-3-phosphate + CDP-1,2-dianteisopentadecanoylglycerol <-> CMP + Dianteisopentadecanoylphosphatidylglycerophosphate in the cytosol. anteisopentadecanoyl-CDPdiacylglycerol:sn-glycerol-3-phosphate 3-phosphatidyltransferase (EC 2.7.8.5), encoded by Annotation_Ak83.CDS.10944 or Annotation_Ak83.CDS.11783.
- H2O + Dianteisopentadecanoylphosphatidylglycerophosphate -> H+ + Phosphate + Dianteisopentadecanoylphosphatidylglycerol in the cytosol. anteisopentadecanoyl-Phosphatidylglycerophosphate phosphohydrolase (EC 3.1.3.27), encoded by Annotation_Ak83.CDS.14113.
- Glycerol-3-phosphate + fa6coa -> CoA + 1-isohexadecanoyl-sn-glycerol 3-phosphate in the cytosol. isohexadecanoyl-glycerol-3-phosphate O-acyltransferase (EC 2.3.1.15), encoded by Annotation_Ak83.CDS.4740 and Annotation_Ak83.CDS.11835.
- fa6coa + 1-isohexadecanoyl-sn-glycerol 3-phosphate -> CoA + 1,2-diisohexadecanoyl-sn-glycerol 3-phosphate in the cytosol. isohexadecanoyl-1-acylglycerol-3-phosphate O-acyltransferase (EC 2.3.1.51), encoded by Annotation_Ak83.CDS.10945 or Annotation_Ak83.CDS.10858.
- ATP + 1,2-Diisohexadecanoyl-sn-glycerol <-> ADP + 1,2-diisohexadecanoyl-sn-glycerol 3-phosphate in the cytosol. isohexadecanoyl-Diacylglycerol kinase (EC 2.7.1.107), encoded by Annotation_Ak83.CDS.12604.
- 1,2-diisohexadecanoyl-sn-glycerol 3-phosphate + CTP <-> PPi + CDP-1,2-diisohexadecanoylglycerol in the cytosol. isohexadecanoyl-phosphatidate cytidylyltransferase (EC 2.7.7.41), encoded by Annotation_Ak83.CDS.10946 or Annotation_Ak83.CDS.12121.
- L-Serine + CDP-1,2-diisohexadecanoylglycerol -> H+ + CMP + Diisohexadecanoylphosphatidylserine in the cytosol. isohexadecanoyl-CDPdiacylglycerol-serine O-phosphatidyltransferase (EC 2.7.8.8), encoded by Annotation_Ak83.CDS.11735.
- 2 H+ + Diisohexadecanoylphosphatidylserine <-> CO2 + Diisohexadecanoylphosphatidylethanolamine in the cytosol. isohexadecanoyl-phosphatidylserine decarboxylase (EC 4.1.1.65), encoded by Annotation_Ak83.CDS.11734.
- Glycerol-3-phosphate + CDP-1,2-diisohexadecanoylglycerol <-> CMP + Diisohexadecanoylphosphatidylglycerophosphate in the cytosol. isohexadecanoyl-CDPdiacylglycerol:sn-glycerol-3-phosphate 3-phosphatidyltransferase (EC 2.7.8.5), encoded by Annotation_Ak83.CDS.10944 or Annotation_Ak83.CDS.11783.
- H2O + Diisohexadecanoylphosphatidylglycerophosphate -> H+ + Phosphate + Diisohexadecanoylphosphatidylglycerol in the cytosol. isohexadecanoyl-Phosphatidylglycerophosphate phosphohydrolase (EC 3.1.3.27), encoded by Annotation_Ak83.CDS.14113.
- H2O + L-2-Lysophosphatidylethanolamine <-> H+ + octadecenoate + Glycerophosphoethanolamine in the cytosol. Lysophospholipase L1 (2-acylglycerophosphoethanolamine, n-C18:1) (periplasm) (EC 3.1.1.5), encoded by Annotation_Ak83.CDS.13685 or Annotation_Ak83.CDS.12991.
- H2O + 1-Acyl-sn-glycero-3-phosphoethanolamine dodecanoyl <-> H+ + Glycerophosphoethanolamine + ddca in the cytosol. Lysophospholipase L1 (2-acylglycerophosphoethanolamine, n-C12:0) (periplasm) (EC 3.1.1.5), encoded by Annotation_Ak83.CDS.13685 or Annotation_Ak83.CDS.12991.
- H2O + 1-Acyl-sn-glycero-3-phosphoethanolamine tetradecanoyl <-> H+ + Myristic acid + Glycerophosphoethanolamine in the cytosol. Lysophospholipase L1 (2-acylglycerophosphoethanolamine, n-C14:0) (periplasm) (EC 3.1.1.5), encoded by Annotation_Ak83.CDS.13685 or Annotation_Ak83.CDS.12991.
- H2O + 1-Acyl-sn-glycero-3-phosphoethanolamine tetradec-7-enoyl <-> tetradecenoate + H+ + Glycerophosphoethanolamine in the cytosol. Lysophospholipase L1 (2-acylglycerophosphoethanolamine, n-C14:1) (periplasm) (EC 3.1.1.5), encoded by Annotation_Ak83.CDS.13685 or Annotation_Ak83.CDS.12991.
- H2O + 1-Acyl-sn-glycero-3-phosphoethanolamine hexadecanoyl <-> H+ + Palmitate + Glycerophosphoethanolamine in the cytosol. Lysophospholipase L1 (2-acylglycerophosphoethanolamine, n-C16:0) (periplasm) (EC 3.1.1.5), encoded by Annotation_Ak83.CDS.13685 or Annotation_Ak83.CDS.12991.
- H2O + 1-Acyl-sn-glycero-3-phosphoglycerol hexadecanoyl <-> H+ + Palmitate + Glycerophosphoglycerol in the cytosol. Lysophospholipase L1 (2-acylglycerophosphoglycerol, n-C16:0) (periplasm) (EC 3.1.1.5), encoded by Annotation_Ak83.CDS.13685 or Annotation_Ak83.CDS.12991.
- H2O + 2-Acyl-sn-glycero-3-phosphoethanolamine (n-C16:0) <-> H+ + Palmitate + Glycerophosphoethanolamine in the cytosol. Lysophospholipase L2 (2-acylglycerophosphoethanolamine, n-C16:0) (EC 3.1.1.5), encoded by Annotation_Ak83.CDS.13685 or Annotation_Ak83.CDS.12991.
- H2O + 2-Acyl-sn-glycero-3-phosphoglycerol hexadecanoyl <-> H+ + Palmitate + Glycerophosphoglycerol in the cytosol. Lysophospholipase L2 (2-acylglycerophosphoglycerol, n-C16:0) (EC 3.1.1.5), encoded by Annotation_Ak83.CDS.13685 or Annotation_Ak83.CDS.12991.
- H2O + Glycerophosphoglycerol -> Glycerol + Glycerol-3-phosphate in the cytosol. Glycerophosphodiester phosphodiesterase (Glycerophosphoglycerol) (EC 3.1.4.46), encoded by Annotation_Ak83.CDS.11801 or Annotation_Ak83.CDS.12113 or Annotation_Ak83.CDS.13827 or Annotation_Ak83.CDS.11689.
- H2O + 1-Acyl-sn-glycero-3-phosphoglycerol dodecanoyl <-> H+ + Glycerophosphoglycerol + ddca in the cytosol. Lysophospholipase L1 (2-acylglycerophosphoglycerol, n-C12:0) (periplasm) (EC 3.1.1.5), encoded by Annotation_Ak83.CDS.13685 or Annotation_Ak83.CDS.12991.
- H2O + 2-Acyl-sn-glycero-3-phosphoethanolamine dodecanoyl <-> H+ + Glycerophosphoethanolamine + ddca in the cytosol. Lysophospholipase L2 (2-acylglycerophosphoethanolamine, n-C12:0) (EC 3.1.1.5), encoded by Annotation_Ak83.CDS.13685 or Annotation_Ak83.CDS.12991.
- H2O + 1-Acyl-sn-glycero-3-phosphoethanolamine hexadec-9-enoyl <-> H+ + Glycerophosphoethanolamine + hexadecenoate in the cytosol. Lysophospholipase L1 (2-acylglycerophosphoethanolamine, n-C16:1) (periplasm) (EC 3.1.1.5), encoded by Annotation_Ak83.CDS.13685 or Annotation_Ak83.CDS.12991.
- H2O + 2-Acyl-sn-glycero-3-phosphoethanolamine tetradecanoyl <-> H+ + Myristic acid + Glycerophosphoethanolamine in the cytosol. Lysophospholipase L2 (2-acylglycerophosphoethanolamine, n-C14:0) (EC 3.1.1.5), encoded by Annotation_Ak83.CDS.13685 or Annotation_Ak83.CDS.12991.
- H2O + 2-Acyl-sn-glycero-3-phosphoethanolamine hexadec-9-enoyl <-> H+ + Glycerophosphoethanolamine + hexadecenoate in the cytosol. Lysophospholipase L2 (2-acylglycerophosphoethanolamine, n-C16:1) (EC 3.1.1.5), encoded by Annotation_Ak83.CDS.13685 or Annotation_Ak83.CDS.12991.
- H2O + 2-Acyl-sn-glycero-3-phosphoethanolamine (n-C18:0) <-> H+ + Glycerophosphoethanolamine + ocdca in the cytosol. Lysophospholipase L2 (2-acylglycerophosphoethanolamine, n-C18:0) (EC 3.1.1.5), encoded by Annotation_Ak83.CDS.13685 or Annotation_Ak83.CDS.12991.
- H2O + 2-Acyl-sn-glycero-3-phosphoethanolamine octadec-11-enoyl <-> H+ + octadecenoate + Glycerophosphoethanolamine in the cytosol. Lysophospholipase L2 (2-acylglycerophosphoethanolamine, n-C18:1) (EC 3.1.1.5), encoded by Annotation_Ak83.CDS.13685 or Annotation_Ak83.CDS.12991.
- H2O + 1-Acyl-sn-glycero-3-phosphoglycerol octadec-11-enoyl <-> H+ + octadecenoate + Glycerophosphoglycerol in the cytosol. Lysophospholipase L1 (2-acylglycerophosphoglycerol, n-C18:1) (periplasm) (EC 3.1.1.5), encoded by Annotation_Ak83.CDS.13685 or Annotation_Ak83.CDS.12991.
- H2O + 1-Acyl-sn-glycero-3-phosphoglycerol tetradecanoyl <-> H+ + Myristic acid + Glycerophosphoglycerol in the cytosol. Lysophospholipase L1 (2-acylglycerophosphoglycerol, n-C14:0) (periplasm) (EC 3.1.1.5), encoded by Annotation_Ak83.CDS.13685 or Annotation_Ak83.CDS.12991.
- H2O + 1-Acyl-sn-glycero-3-phosphoglycerol tetradec-7-enoyl <-> tetradecenoate + H+ + Glycerophosphoglycerol in the cytosol. Lysophospholipase L1 (2-acylglycerophosphoglycerol, n-C14:1) (periplasm) (EC 3.1.1.5), encoded by Annotation_Ak83.CDS.13685 or Annotation_Ak83.CDS.12991.
- H2O + 1-Acyl-sn-glycero-3-phosphoglycerol hexadec-9-enoyl <-> H+ + Glycerophosphoglycerol + hexadecenoate in the cytosol. Lysophospholipase L1 (2-acylglycerophosphoglycerol, n-C16:1) (periplasm) (EC 3.1.1.5), encoded by Annotation_Ak83.CDS.13685 or Annotation_Ak83.CDS.12991.
- H2O + 1-Acyl-sn-glycero-3-phosphoglycerol octadecanoyl <-> H+ + Glycerophosphoglycerol + ocdca in the cytosol. Lysophospholipase L1 (2-acylglycerophosphoglycerol, n-C18:0) (periplasm) (EC 3.1.1.5), encoded by Annotation_Ak83.CDS.13685 or Annotation_Ak83.CDS.12991.
- H2O + 2-Acyl-sn-glycero-3-phosphoglycerol octadecanoyl <-> H+ + Glycerophosphoglycerol + ocdca in the cytosol. Lysophospholipase L2 (2-acylglycerophosphoglycerol, n-C18:0) (EC 3.1.1.5), encoded by Annotation_Ak83.CDS.13685 or Annotation_Ak83.CDS.12991.
- H2O + 2-Acyl-sn-glycero-3-phosphoglycerol dodecanoyl <-> H+ + Glycerophosphoglycerol + ddca in the cytosol. Lysophospholipase L2 (2-acylglycerophosphoglycerol, n-C12:0) (EC 3.1.1.5), encoded by Annotation_Ak83.CDS.13685 or Annotation_Ak83.CDS.12991.
- H2O + 2-Acyl-sn-glycero-3-phosphoglycerol tetradecanoyl <-> H+ + Myristic acid + Glycerophosphoglycerol in the cytosol. Lysophospholipase L2 (2-acylglycerophosphoglycerol, n-C14:0) (EC 3.1.1.5), encoded by Annotation_Ak83.CDS.13685 or Annotation_Ak83.CDS.12991.
- H2O + 2-Acyl-sn-glycero-3-phosphoglycerol hexadec-9-enoyl <-> H+ + Glycerophosphoglycerol + hexadecenoate in the cytosol. Lysophospholipase L2 (2-acylglycerophosphoglycerol, n-C16:1) (EC 3.1.1.5), encoded by Annotation_Ak83.CDS.13685 or Annotation_Ak83.CDS.12991.
- H2O + 2-Acyl-sn-glycero-3-phosphoglycerol octadec-11-enoyl <-> H+ + octadecenoate + Glycerophosphoglycerol in the cytosol. Lysophospholipase L2 (2-acylglycerophosphoglycerol, n-C18:1) (EC 3.1.1.5), encoded by Annotation_Ak83.CDS.13685 or Annotation_Ak83.CDS.12991.
- CoA + H+ + ATP + octadecenoate -> PPi + AMP + Octadecenoyl-CoA in the cytosol. fatty-acid--CoA ligase (octadecenoate), encoded by (Annotation_Ak83.CDS.11774 or Annotation_Ak83.CDS.10941 or Annotation_Ak83.CDS.11411 or Annotation_Ak83.CDS.12411) or (Annotation_Ak83.CDS.10657 or Annotation_Ak83.CDS.9022).
- CoA + H+ + ATP + hexadecenoate -> PPi + AMP + Hexadecenoyl-CoA in the cytosol. fatty-acid--CoA ligase (hexadecenoate), peroxisomal, encoded by (Annotation_Ak83.CDS.11774 or Annotation_Ak83.CDS.10941 or Annotation_Ak83.CDS.11411 or Annotation_Ak83.CDS.12411) or (Annotation_Ak83.CDS.10657 or Annotation_Ak83.CDS.9022).
- 1-octadecanoyl-sn-glycerol 3-phosphate + strcoa -> CoA + 1,2-dioctadecanoyl-sn-glycerol 3-phosphate in the cytosol. stearoyl-1-acylglycerol-3-phosphate O-acyltransferase (EC 2.3.1.51), encoded by Annotation_Ak83.CDS.10945 or Annotation_Ak83.CDS.10858.
- NADPH + H+ + 3-oxo-cis-palm-9-eoyl-[acyl-carrier protein] <-> NADP + (R)-3-hydroxy-cis-palm-9-eoyl-[acyl-carrier protein] in the cytosol. 3-oxoacyl-[acyl-carrier-protein] reductase (n-C16:1) (EC 1.1.1.100), encoded by Annotation_Ak83.CDS.8905.
- (R)-3-hydroxy-cis-palm-9-eoyl-[acyl-carrier protein] <-> H2O + cpdNFIM1 in the cytosol. 3-hydroxyacyl-[acyl-carrier-protein] dehydratase (n-C16:1), encoded by Annotation_Ak83.CDS.8905.
- ATP + heptosyl-heptosyl-kdo2-lipidA -> ADP + phospho-heptosyl-heptosyl-kdo2-lipidA in the cytosol. LPS heptose kinase I (LPS core synthesis), encoded by unknown gene.
- ADP-L-glycero-D-manno-heptose + phospho-heptosyl-heptosyl-kdo2-lipidA -> ADP + heptosyl-phospho-heptosyl-heptosyl-kdo2-lipidA in the cytosol. heptosyltransferase III (LPS core synthesis), encoded by unknown gene.
- ATP + heptosyl-phospho-heptosyl-heptosyl-kdo2-lipidA -> ADP + phospho-heptosyl-phospho-heptosyl-heptosyl-kdo2-lipidA in the cytosol. LPS heptose kinase II (LPS core synthesis), encoded by unknown gene.
- CMP-KDO + phospho-heptosyl-phospho-heptosyl-heptosyl-kdo2-lipidA -> CMP + kdo-phospho-heptosyl-phospho-heptosyl-heptosyl-kdo2-lipidA in the cytosol. 3-deoxy-D-manno-octulosonic acid transferase III (LPS core biosynthesis), encoded by unknown gene.
- kdo-phospho-heptosyl-phospho-heptosyl-heptosyl-kdo2-lipidA + dTDP-rhamnose -> inner core oligosaccharide lipid A + dTDP in the cytosol. rhamnosyltransferase I (LPS core biosynthesis), encoded by unknown gene.
- NAD + TTP <-> NADP + dTDP in the cytosol. NAD kinase (dTTP) (EC 2.7.1.23), encoded by Annotation_Ak83.CDS.11942 or (Annotation_Ak83.CDS.8996 or Annotation_Ak83.CDS.9056).